AGORA2 Campylobacter coli 2680: Exchange/demand reaction
Organism: Campylobacter coli 2680
128 reactions and 110 genes.

reaction | equation | compartment | EC | gene rule | PMID
DM_atp_c_: Demand for ATP, Cytosolic | ATP + H2O -> ADP + H+ + phosphate | cytosol | - | - | -
dreplication: DNA replication | -> DNA replication | cytosol | - | unknown genes and WP_002791653.1 and CCO111_RS06700 and (gyrB [WP_002791617.1] or CCO111_RS06710) and CCO111_RS06185 and CCO111_RS02560 and unknown genes and CCO111_RS06705 and unknown gene and (WP_002791644.1 or CCO111_RS06460) and (WP_002790336.1 or CCO111_RS06870 or dnaG [WP_002778871.1] or CCO111_RS03730) and unknown genes and CCO111_RS08785 and CCO111_RS02050 and (gyrA [WP_002779062.1] or CCO111_RS07110) and unknown genes and (CCO111_RS06860 or FOC43_RS08750 [WP_002779803.1] or FOC43_RS02270 [WP_002777084.1] or CCO111_RS05855) | -
pbiosynthesis: Protein biosynthesis | -> Protein biosynthesis | cytosol | - | CCO111_RS02615 and CCO111_RS03945 and CCO111_RS07310 and CCO111_RS07465 and CCO111_RS05800 and CCO111_RS02175 and CCO111_RS02855 and unknown gene and CCO111_RS00360 and CCO111_RS05040 and CCO111_RS03470 and CCO111_RS06495 and CCO111_RS05045 and CCO111_RS03485 and CCO111_RS04860 and CCO111_RS02420 and unknown gene and CCO111_RS06535 and CCO111_RS06500 and CCO111_RS06560 and CCO111_RS01360 and CCO111_RS04380 and CCO111_RS05955 and CCO111_RS06565 and CCO111_RS06490 and CCO111_RS06570 and CCO111_RS04190 and CCO111_RS04195 and CCO111_RS05190 and CCO111_RS08640 and CCO111_RS06525 and (WP_002792379.1 or CCO111_RS01765) and CCO111_RS03460 and CCO111_RS06475 and CCO111_RS05120 and unknown gene and CCO111_RS06540 and CCO111_RS01545 and CCO111_RS06545 and CCO111_RS01355 and CCO111_RS01075 and CCO111_RS06485 and CCO111_RS08090 and CCO111_RS03265 and CCO111_RS01070 and CCO111_RS03940 and CCO111_RS06505 and (fmt [WP_002779405.1] or CCO111_RS01220) and CCO111_RS06530 and CCO111_RS06550 and CCO111_RS08720 and CCO111_RS01630 and CCO111_RS03385 and CCO111_RS02470 and CCO111_RS05050 and CCO111_RS06300 and CCO111_RS06515 and CCO111_RS02710 and CCO111_RS07370 and CCO111_RS06480 and CCO111_RS06555 and CCO111_RS05115 and CCO111_RS06510 and CCO111_RS05015 and CCO111_RS07375 and CCO111_RS05805 and CCO111_RS06520 and CCO111_RS02250 and CCO111_RS04655 and CCO111_RS02440 and CCO111_RS05500 and CCO111_RS05860 and CCO111_RS04300 and CCO111_RS07325 and CCO111_RS03475 and CCO111_RS03480 and CCO111_RS05850 | -
rtranscription: RNA transcription | -> RNA transcription | cytosol | - | CCO111_RS03465 and unknown gene and CCO111_RS02425 and CCO111_RS05055 and CCO111_RS05060 and unknown gene and (rpoD [WP_002778994.1] or CCO111_RS08490) and (rnpA [WP_002776865.1] or CCO111_RS00355) and CCO111_RS04705 and unknown gene and CCO111_RS05515 and (CCO111_RS03745 or rnc [WP_002778874.1]) and CCO111_RS04455 | -
Boundary reactions, cytosol, leaves the system: 5-Methylthio-D-ribose; S-Adenosyl-4-methylthio-2-oxobutanoate; Sodium; Biotin; 5-Deoxyadenosine; [ThiS protein].
Boundary reactions, cytosol, both ways: 4,5-dihydroxy-2,3-pentanedione; Produced biomass; Sulfur; Thiocarboxy-[ThiS protein].
Boundary reactions, extracellular space, both ways: (S)-propane-1,2-diol; 2-Demethylmenaquinone 8; 7-Aminoclonazepam; chenodeoxycholate; Acetate; Adenine; 2-Oxoglutarate; L-alanyl-L-aspartate; L-alanyl-L-glutamine; L-alanyl-L-glutamate; L-alanylglycine; L-alanyl-L-histidine; L-alanyl-L-leucine; L-alanyl-L-threonine; 7-Amino Nitrozepam; L-arginine; L-asparagine; arsenite; arsenate; L-aspartate; Biotin; benzoate; Benzamide; calcium(2+); Cadmium; L-cysteinylglycine; Chloramphenicol; Cholate; Chloride; Carbon dioxide; Co2+; Cu2+; L-cysteine; Clonazepam; glycochenodeoxycholate; Dimethyl sulfide; Dimethyl sulfoxide; Fe2+; Fe3+; Ferrichrome; L-fucose; Fumarate; D-Galactose; glycolaldehyde; glycocholate; D-glucose; L-glutamine; L-glutamate; Glycine; Glycyl-L-asparagine; Glycyl-L-aspartate; Gly-Cys; Glycyl-L-glutamine; Glycyl-L-glutamate; Glycylleucine; Glycyl-L-methionine; Glycylphenylalanine; Glycylproline; Glycyl-L-tyrosine; proton; Water; Hydrogen sulfide; Hg2+; L-isoleucine; potassium; D-lactate; L-lactate; L-leucine; L-malate; methanol; D-Methionine; L-methionine; L-methionyl-L-alanine; L-methionine-R-sulfoxide; L-Methionine Sulfoxide; magnesium; Mn2+; Menaquinone 8; Sodium; Nicotinate; Nicotinamide; Nitrosochloramphenicol; Ammonium; NMN; Nitrite; Nitrate; Nitrazepam, Benzalin, Neozepam; O2; octadecanoate (n-C18:0); oxalate(2-); Lead; p-Cresol; Protoheme; hydrogenphosphate; Pimelate; (R)-Pantothenate; Propionate; Diphosphate; L-proline; Pyruvate; Riboflavin; L-serine; sulfate; Spermidine; Succinate; Taurine; taurocholate; taurochenodeoxycholate; Thiamin; trimethylamine; Trimethylamine N-oxide; tetradecanoate (n-C14:0); L-valine; Zinc.